Alanine and aspartate metabolism in Salmonella enterica subsp enterica serovar Agona str 55 U 08
Subsystem of AGORA2 Salmonella enterica subsp enterica serovar Agona str 55 U 08, a genome-scale metabolic model of Salmonella enterica subsp enterica serovar Agona str 55 U 08, version 2.01. It holds 12 reactions and 19 genes.

1. Alanine Racemase (ALAR), EC 5.1.1.1
   L-alanine <=> D-alanine  (cytosol)
   Genes: 1265663.3.2332.peg or 1265663.3.2895.peg

2. D-alanine--D-alanine ligase (EC 6.3.2.4) (ALAALA)
   2 D-alanine + ATP => ADP + D-Alanyl-D-alanine + H+ + phosphate  (cytosol)

3. D-Amino acid dehydrogenase (DAAD), EC 1.4.99.1
   D-alanine + FAD + H2O => FADH2 + Ammonium + Pyruvate  (cytosol)
   Genes: WP_001266935.1 or SA55_RS17300

4. N-Acetyl-L-Aspartate Amidohydrolase (NACASPAH), EC 3.5.1.15
   N-acetyl-L-aspartate(2-) + H2O => Acetate + L-aspartate  (cytosol)
   Genes: SA55_RS21350

5. Argininosuccinate Synthase (ARGSS), EC 6.3.4.5
   L-aspartate + ATP + L-citrulline => AMP + N(omega)-(L-Arginino)succinate + H+ + Diphosphate  (cytosol)
   Genes: 1265663.3.2815_23.peg

6. Argininosuccinate Lyase (ARGSL), EC 4.3.2.1
   N(omega)-(L-Arginino)succinate <=> L-arginine + Fumarate  (cytosol)
   Genes: 1265663.3.3320_25.peg or 1265663.3.3861_26.peg

7. Asparagine Synthase (Glutamine-Hydrolysing) (ASNS1), EC 6.3.5.4
   L-aspartate + ATP + L-glutamine + H2O => AMP + L-asparagine + L-glutamate + H+ + Diphosphate  (cytosol)
   Genes: 1265663.3.225_11.peg

8. L Aspartate ammonia ligase ADP forming (ASPNH4L)
   L-aspartate + ATP + Ammonium <=> ADP + L-asparagine + H+ + phosphate  (cytosol)
   Genes: SA55_RS11300 or WP_000442833.1

9. L-Asparagine Amidohydrolase / Cyanoamino Acid Metabolism / Nitrogen Metabolism Ec:3.5.1.1 Ec:3.5.1.38 (r0127)
   L-asparagine + H2O => L-aspartate + Ammonium  (cytosol)
   Genes: 1265663.3.1701_15.peg or 1265663.3.3253_16.peg or 1265663.3.970_15.peg

10. asparagine synthetase (ASNS2), EC 6.3.1.1
   L-aspartate + ATP + Ammonium => AMP + L-asparagine + H+ + Diphosphate  (cytosol)
   Genes: 1265663.3.4128.peg

11. L-aspartase (ASPT), EC 4.3.1.1
   L-aspartate => Fumarate + Ammonium  (cytosol)
   Genes: WP_000069440.1 or SA55_RS12685

12. Aspartate Transaminase (ASPTA), EC 2.6.1.1
   2-Oxoglutarate + L-aspartate <=> L-glutamate + Oxaloacetate  (cytosol)
   Genes: 1265663.3.2112.peg or 1265663.3.3129.peg